A KEGG organism pathway
Organism: Bacillus inaquosorum (Prokaryotes > Bacteria > Bacilli > Bacillus) (part 1 of 2)
Genes are placed on KEGG's reference pathway by orthology. The organism may not use every step.

[Reaction sequence 1]
Step 1: beta-D-Glucose 6-phosphate <=> D-Glucono-1,5-lactone 6-phosphate. beta-D-Glucose 6-phosphate + NADP+ <=> D-Glucono-1,5-lactone 6-phosphate + NADPH + H+ (R02736, EC 1.1.1.363, 1.1.1.49). Catalysed by glucose-6-phosphate 1-dehydrogenase: AN935_11770. Alternatively: beta-D-Glucose 6-phosphate + NAD+ <=> D-Glucono-1,5-lactone 6-phosphate + NADH + H+ (R10907, EC 1.1.1.363). Catalysed by glucose-6-phosphate 1-dehydrogenase: AN935_11770.
Step 2: D-Glucono-1,5-lactone 6-phosphate <=> 6-Phospho-D-gluconate. D-Glucono-1,5-lactone 6-phosphate + H2O <=> 6-Phospho-D-gluconate (R02035, EC 3.1.1.31). Catalysed by 6-phosphogluconolactonase: AN935_06770.
Step 3: 6-Phospho-D-gluconate <=> D-Ribulose 5-phosphate. 6-Phospho-D-gluconate + NADP+ <=> D-Ribulose 5-phosphate + CO2 + NADPH + H+ (R01528, EC 1.1.1.44). Catalysed by 6-phosphogluconate dehydrogenase: AN935_11775, AN935_12750, AN935_20395. Alternatively: 6-Phospho-D-gluconate + NAD+ <=> D-Ribulose 5-phosphate + CO2 + NADH + H+ (R10221, EC 1.1.1.343). Catalysed by 6-phosphogluconate dehydrogenase: AN935_11775, AN935_12750, AN935_20395.
Step 4: D-Ribulose 5-phosphate <=> D-Xylulose 5-phosphate (R01529, EC 5.1.3.1). Catalysed by ribulose-phosphate 3-epimerase: AN935_08245.
Step 5: From the product of step 3: D-Ribulose 5-phosphate <=> D-Ribose 5-phosphate. D-Ribose 5-phosphate <=> D-Ribulose 5-phosphate (R01056, EC 5.3.1.6). Catalysed by ribose 5-phosphate isomerase B: AN935_18685.
Step 6: D-Ribose 5-phosphate + D-Xylulose 5-phosphate <=> Sedoheptulose 7-phosphate + D-Glyceraldehyde 3-phosphate. Sedoheptulose 7-phosphate + D-Glyceraldehyde 3-phosphate <=> D-Ribose 5-phosphate + D-Xylulose 5-phosphate (R01641, EC 2.2.1.1). Catalysed by transketolase: AN935_09315.
Step 7: Sedoheptulose 7-phosphate + D-Glyceraldehyde 3-phosphate <=> D-Erythrose 4-phosphate + D-Fructose 6-phosphate (R08575, EC 2.2.1.2). Catalysed by transaldolase: AN935_18785.
Step 8: D-Erythrose 4-phosphate + D-Xylulose 5-phosphate <=> D-Fructose 6-phosphate + D-Glyceraldehyde 3-phosphate. D-Fructose 6-phosphate + D-Glyceraldehyde 3-phosphate <=> D-Erythrose 4-phosphate + D-Xylulose 5-phosphate (R01067, EC 2.2.1.1). Catalysed by transketolase: AN935_09315.
Step 9: D-Fructose 6-phosphate <=> alpha-D-Glucose 6-phosphate. alpha-D-Glucose 6-phosphate <=> D-Fructose 6-phosphate (R13199, EC 5.3.1.9). Catalysed by glucose-6-phosphate isomerase: AN935_15730.
Step 10: alpha-D-Glucose 6-phosphate <=> beta-D-Glucose 6-phosphate (R02739, EC 5.3.1.9). Catalysed by glucose-6-phosphate isomerase: AN935_15730.

[Reaction sequence 2]
Step 1: D-Galacturonate <=> D-Tagaturonate (R01983, EC 5.3.1.12). Catalysed by glucuronate isomerase: AN935_06380.
Step 2: D-Tagaturonate <=> D-Altronate. D-Altronate + NAD+ <=> D-Tagaturonate + NADH + H+ (R02555, EC 1.1.1.58). Catalysed by tagaturonate reductase: AN935_06420.
Step 3: D-Altronate <=> 2-Dehydro-3-deoxy-D-gluconate. D-Altronate <=> 2-Dehydro-3-deoxy-D-gluconate + H2O (R01540, EC 4.2.1.7). Catalysed by altronate hydrolase: AN935_06425.
Step 4: 2-Dehydro-3-deoxy-D-gluconate <=> 2-Dehydro-3-deoxy-6-phospho-D-gluconate. ATP + 2-Dehydro-3-deoxy-D-gluconate <=> ADP + 2-Dehydro-3-deoxy-6-phospho-D-gluconate (R01541, EC 2.7.1.45). Catalysed by 2-dehydro-3-deoxygluconokinase: AN935_10755.
Step 5: 2-Dehydro-3-deoxy-6-phospho-D-gluconate <=> Pyruvate + D-Glyceraldehyde 3-phosphate. 2-Dehydro-3-deoxy-6-phospho-D-gluconate <=> D-Glyceraldehyde 3-phosphate + Pyruvate (R05605, EC 4.1.2.14). Catalysed by 2-dehydro-3-deoxyphosphogluconate aldolase / (4S)-4-hydroxy-2-oxoglutarate aldolase: AN935_10750.

[Reaction sequence 3 (genes listed for only part of it)]
Step 1: Oxaloacetate + Propanoyl-CoA <=> 2-Methylcitrate. 2-Methylcitrate + CoA <=> Propanoyl-CoA + Oxaloacetate + H2O (R00931, EC 2.3.3.5). Catalysed by 2-methylcitrate synthase: AN935_14580.
Step 2: 2-Methylcitrate <=> 2-Methyl-trans-aconitate. Reaction R11263. No gene is listed for this step.
Step 3: 2-Methyl-trans-aconitate <=> (Z)-But-2-ene-1,2,3-tricarboxylate. Reaction R11264. No gene is listed for this step.
  Alternative to steps 2-3: 2-Methylcitrate <=> (Z)-But-2-ene-1,2,3-tricarboxylate. 2-Methylcitrate <=> (Z)-But-2-ene-1,2,3-tricarboxylate + H2O (R04424, EC 4.2.1.79). Catalysed by 2-methylcitrate dehydratase: prpD (AN935_11915).
Step 4: (Z)-But-2-ene-1,2,3-tricarboxylate <=> (2S,3R)-3-Hydroxybutane-1,2,3-tricarboxylate. (2S,3R)-3-Hydroxybutane-1,2,3-tricarboxylate <=> (Z)-But-2-ene-1,2,3-tricarboxylate + H2O (R04425, EC 4.2.1.99). Catalysed by aconitate hydratase A / 2-methylisocitrate dehydratase: AN935_09370.
Step 5: (2S,3R)-3-Hydroxybutane-1,2,3-tricarboxylate <=> Succinate. (2S,3R)-3-Hydroxybutane-1,2,3-tricarboxylate <=> Pyruvate + Succinate (R00409, EC 4.1.3.30). Catalysed by methylisocitrate lyase: AN935_11910.
Step 6: Succinate <=> Fumarate. Quinone + Succinate <=> Hydroquinone + Fumarate (R02164, EC 1.3.5.1). Catalysed by succinate dehydrogenase flavoprotein subunit: sdhA (AN935_14210); succinate dehydrogenase iron-sulfur subunit: sdhB (AN935_14205); succinate dehydrogenase cytochrome b subunit: AN935_14215.
Step 7: Fumarate <=> (S)-Malate. (S)-Malate <=> Fumarate + H2O (R01082, EC 4.2.1.2). Catalysed by fumarate hydratase, class II: AN935_02695, AN935_16605.
Step 8: (S)-Malate <=> Oxaloacetate. (S)-Malate + NAD+ <=> Oxaloacetate + NADH + H+ (R00342, EC 1.1.1.37). Catalysed by malate dehydrogenase: AN935_14570.

[Reaction sequence 4]
Step 1: D-Ribulose 5-phosphate + Formaldehyde <=> D-arabino-Hex-3-ulose 6-phosphate (R05338, EC 4.1.2.43). Catalysed by 3-hexulose-6-phosphate synthase: AN935_01795.
Step 2: D-arabino-Hex-3-ulose 6-phosphate <=> D-Fructose 6-phosphate (R05339, EC 5.3.1.27). Catalysed by 6-phospho-3-hexuloisomerase: AN935_01790.
Step 3: D-Fructose 6-phosphate <=> D-Fructose 1,6-bisphosphate. ATP + D-Fructose 6-phosphate <=> ADP + D-Fructose 1,6-bisphosphate (R00756, EC 2.7.1.11). Catalysed by 6-phosphofructokinase 1: AN935_14605.
Step 4: D-Fructose 1,6-bisphosphate <=> D-Glyceraldehyde 3-phosphate. D-Fructose 1,6-bisphosphate <=> Glycerone phosphate + D-Glyceraldehyde 3-phosphate (R01068, EC 4.1.2.13). Catalysed by fructose-bisphosphate aldolase, class II: AN935_18790.

[Reaction sequence 5]
Step 1: Sulfate <=> Adenylyl sulfate. ATP + Sulfate <=> Diphosphate + Adenylyl sulfate (R00529, EC 2.7.7.4). Catalysed by sulfate adenylyltransferase: sat (AN935_05660), sat (AN935_08145).
Step 2: Adenylyl sulfate <=> 3'-Phosphoadenylyl sulfate. ATP + Adenylyl sulfate <=> ADP + 3'-Phosphoadenylyl sulfate (R00509, EC 2.7.1.25). Catalysed by adenylylsulfate kinase: AN935_05655, AN935_08150.
Step 3: 3'-Phosphoadenylyl sulfate <=> Sulfite. Thioredoxin + 3'-Phosphoadenylyl sulfate <=> Thioredoxin disulfide + Sulfite + Adenosine 3',5'-bisphosphate (R02021, EC 1.8.4.8). Catalysed by phosphoadenosine phosphosulfate reductase: AN935_05665, AN935_08135.
Step 4: Sulfite <=> Hydrogen sulfide. Hydrogen sulfide + 3 NADP+ + 3 H2O <=> Sulfite + 3 NADPH + 3 H+ (R00858, EC 1.8.1.2). Catalysed by sulfite reductase (NADPH) flavoprotein alpha-component: AN935_16835; sulfite reductase (NADPH) hemoprotein beta-component: AN935_16830.

[Reaction sequence 6]
Step 1: Nitrate <=> Nitrite. Nitrite + Acceptor + H2O <=> Nitrate + Reduced acceptor (R00798, EC 1.7.99.-). Catalysed by nitrate reductase / nitrite oxidoreductase, alpha subunit: narZ (AN935_18875); nitrate reductase / nitrite oxidoreductase, beta subunit: narH (AN935_18870); assimilatory nitrate reductase catalytic subunit: AN935_01700; nitrate reductase gamma subunit: AN935_18860.
Step 2: Nitrite <=> Ammonia. Ammonia + 3 NAD+ + 2 H2O <=> Nitrite + 3 NADH + 3 H+ (R00787, EC 1.7.1.4). Catalysed by nitrite reductase [NAD(P)H] small subunit: AN935_01690; nitrite reductase [NAD(P)H] large subunit: AN935_01695, AN935_01705. Alternatively: Ammonia + 3 NADP+ + 2 H2O <=> Nitrite + 3 NADPH + 3 H+ (R00789, EC 1.7.1.4). Catalysed by nitrite reductase [NAD(P)H] small subunit: AN935_01690; nitrite reductase [NAD(P)H] large subunit: AN935_01695, AN935_01705.

[Reaction sequence 7]
Step 1: Acetyl-CoA <=> Acetyl phosphate. Acetyl-CoA + Orthophosphate <=> CoA + Acetyl phosphate (R00230, EC 2.3.1.8). Catalysed by phosphate acetyltransferase: eutD (AN935_19075).
Step 2: Acetyl phosphate <=> Acetate. ATP + Acetate <=> ADP + Acetyl phosphate (R00315, EC 2.7.2.1). Catalysed by acetate kinase: AN935_14760.

[Reaction sequence 8 (genes listed for only part of it)]
Step 1: CO2 + D-Ribulose 1,5-bisphosphate <=> 3-Phospho-D-glycerate. Reaction R00024. No gene is listed for this step.
Step 2: 3-Phospho-D-glycerate <=> 3-Phospho-D-glyceroyl phosphate. ATP + 3-Phospho-D-glycerate <=> ADP + 3-Phospho-D-glyceroyl phosphate (R01512, EC 2.7.2.3). Catalysed by phosphoglycerate kinase: pgk (AN935_17070).
Step 3: 3-Phospho-D-glyceroyl phosphate <=> D-Glyceraldehyde 3-phosphate. D-Glyceraldehyde 3-phosphate + Orthophosphate + NAD+ <=> 3-Phospho-D-glyceroyl phosphate + NADH + H+ (R01061, EC 1.2.1.12, 1.2.1.59). Catalysed by glyceraldehyde 3-phosphate dehydrogenase (phosphorylating): AN935_17080; glyceraldehyde-3-phosphate dehydrogenase (NAD(P)+) (phosphorylating): AN935_14515. Alternatively: D-Glyceraldehyde 3-phosphate + Orthophosphate + NADP+ <=> 3-Phospho-D-glyceroyl phosphate + NADPH + H+ (R01063, EC 1.2.1.59). Catalysed by glyceraldehyde-3-phosphate dehydrogenase (NAD(P)+) (phosphorylating): AN935_14515.
Step 4: D-Glyceraldehyde 3-phosphate <=> Glycerone phosphate (R01015, EC 5.3.1.1). Catalysed by triosephosphate isomerase (TIM): tpiA (AN935_17065).
Step 5: D-Glyceraldehyde 3-phosphate + Glycerone phosphate <=> D-Fructose 1,6-bisphosphate. Reaction R01068 (AN935_18790), as in step 4 of reaction sequence 4.
Step 6: D-Fructose 1,6-bisphosphate <=> D-Fructose 6-phosphate. D-Fructose 1,6-bisphosphate + H2O <=> D-Fructose 6-phosphate + Orthophosphate (R00762, EC 3.1.3.11). Catalysed by fructose-1,6-bisphosphatase II: glpX (AN935_18775); fructose-1,6-bisphosphatase III: AN935_20430.
Step 7: D-Fructose 6-phosphate + D-Glyceraldehyde 3-phosphate <=> D-Erythrose 4-phosphate + D-Xylulose 5-phosphate. Reaction R01067 (AN935_09315), as in step 8 of reaction sequence 1.
Step 8: D-Erythrose 4-phosphate + Glycerone phosphate <=> Sedoheptulose 1,7-bisphosphate. Sedoheptulose 1,7-bisphosphate <=> Glycerone phosphate + D-Erythrose 4-phosphate (R01829, EC 4.1.2.13). Catalysed by fructose-bisphosphate aldolase, class II: AN935_18790.
Step 9: From the product of step 7: D-Erythrose 4-phosphate + D-Fructose 6-phosphate <=> Sedoheptulose 7-phosphate + D-Glyceraldehyde 3-phosphate. Reaction R08575 (AN935_18785), as in step 7 of reaction sequence 1.
Step 10: From the product of step 8: Sedoheptulose 1,7-bisphosphate <=> Sedoheptulose 7-phosphate. Reaction R01845. No gene is listed for this step.
Step 11: Sedoheptulose 7-phosphate + D-Glyceraldehyde 3-phosphate <=> D-Ribose 5-phosphate + D-Xylulose 5-phosphate. Reaction R01641 (AN935_09315), as in step 6 of reaction sequence 1.
Step 12: D-Ribose 5-phosphate <=> D-Ribulose 5-phosphate. Reaction R01056 (AN935_18685), as in step 5 of reaction sequence 1.
Step 13: From the product of step 11: D-Xylulose 5-phosphate <=> D-Ribulose 5-phosphate. Reaction R01529 (AN935_08245), as in step 4 of reaction sequence 1.
Step 14: D-Ribulose 5-phosphate <=> D-Ribulose 1,5-bisphosphate. Reaction R01523. No gene is listed for this step.

[Reaction sequence 9 (genes listed for only part of it)]
Step 1: Acetyl-CoA <=> Pyruvate. Reaction R01196 or R10866. No gene is listed for this step.
Step 2: Pyruvate <=> Phosphoenolpyruvate. Reaction R00199 or R00206. No gene is listed for this step.
Step 3: Phosphoenolpyruvate <=> Oxaloacetate. Reaction R00345. No gene is listed for this step.
  Alternative to steps 2-3: Pyruvate <=> Oxaloacetate. ATP + Pyruvate + HCO3- <=> ADP + Orthophosphate + Oxaloacetate (R00344, EC 6.4.1.1). Catalysed by pyruvate carboxylase: AN935_07760.
Step 4: Oxaloacetate <=> (S)-Malate. Reaction R00342 (AN935_14570), as in step 8 of reaction sequence 3.
Step 5: (S)-Malate <=> Fumarate. Reaction R01082 (AN935_02695, AN935_16605), as in step 7 of reaction sequence 3.
Step 6: Fumarate <=> Succinate. Reaction R02164 (sdhA, sdhB, AN935_14215), as in step 6 of reaction sequence 3.
Step 7: Succinate <=> Succinyl-CoA. ATP + Succinate + CoA <=> ADP + Orthophosphate + Succinyl-CoA (R00405, EC 6.2.1.5). Catalysed by succinyl-CoA synthetase alpha subunit: AN935_08400; succinyl-CoA synthetase beta subunit: sucC (AN935_08395).
Step 8: Succinyl-CoA <=> 2-Oxoglutarate. Reaction R01197. No gene is listed for this step.
Step 9: 2-Oxoglutarate <=> Isocitrate. Isocitrate + NADP+ <=> 2-Oxoglutarate + CO2 + NADPH + H+ (R00267, EC 1.1.1.42). Catalysed by isocitrate dehydrogenase: AN935_14575.
Step 10: Isocitrate <=> cis-Aconitate. Isocitrate <=> cis-Aconitate + H2O (R01900, EC 4.2.1.3). Catalysed by aconitate hydratase A / 2-methylisocitrate dehydratase: AN935_09370.
Step 11: cis-Aconitate <=> Citrate. Citrate <=> cis-Aconitate + H2O (R01325, EC 4.2.1.3). Catalysed by aconitate hydratase A / 2-methylisocitrate dehydratase: AN935_09370.
Step 12: Citrate <=> (3S)-Citryl-CoA. Reaction R01322. No gene is listed for this step.
Step 13: (3S)-Citryl-CoA <=> Oxaloacetate + Acetyl-CoA. Reaction R00354. No gene is listed for this step.

[Reaction sequence 10 (genes listed for only part of it)]
Step 1: Phosphoenolpyruvate <=> (2R)-O-Phospho-3-sulfolactate. (2R)-O-Phospho-3-sulfolactate <=> Sulfite + Phosphoenolpyruvate (R07476, EC 4.4.1.19). Catalysed by phosphosulfolactate synthase: AN935_05675.
Step 2: (2R)-O-Phospho-3-sulfolactate <=> (2R)-3-Sulfolactate. (2R)-O-Phospho-3-sulfolactate + H2O <=> (2R)-3-Sulfolactate + Orthophosphate (R05789, EC 3.1.3.71). Catalysed by 2-phosphosulfolactate phosphatase: AN935_05670.
Step 3: (2R)-3-Sulfolactate <=> 3-Sulfopyruvate. (2R)-3-Sulfolactate + NAD+ <=> 3-Sulfopyruvate + NADH + H+ (R07136, EC 1.1.1.37). Catalysed by malate dehydrogenase: AN935_14570.
Step 4: 3-Sulfopyruvate <=> Sulfoacetaldehyde. Reaction R05774. No gene is listed for this step.
Step 5: Sulfoacetaldehyde <=> Coenzyme M. Reaction R09153. No gene is listed for this step.

[Further reactions]
  Acetyl-CoA <=> Malonyl-CoA. ATP + Acetyl-CoA + HCO3- <=> ADP + Orthophosphate + Malonyl-CoA (R00742, EC 6.4.1.2). Catalysed by acetyl-CoA carboxylase, biotin carboxylase subunit: AN935_09520, AN935_12035; acetyl-CoA carboxylase carboxyl transferase subunit alpha: AN935_14610; acetyl-CoA carboxylase carboxyl transferase subunit beta: AN935_14615; acetyl-CoA carboxylase biotin carboxyl carrier protein: AN935_09515, AN935_12040.
  Propenoyl-CoA <=> Propanoyl-CoA. Propanoyl-CoA + NADP+ <=> Propenoyl-CoA + NADPH + H+ (R00919, EC 1.3.1.-). Catalysed by acrylyl-CoA reductase (NADPH): AN935_05380.
  Propanoyl-CoA <=> (S)-Methylmalonyl-CoA. ATP + Propanoyl-CoA + HCO3- <=> ADP + Orthophosphate + (S)-Methylmalonyl-CoA (R01859, EC 6.4.1.3). Catalysed by propionyl-CoA carboxylase beta subunit: AN935_11805.
  (S)-Methylmalonyl-CoA <=> (R)-Methylmalonyl-CoA. (R)-Methylmalonyl-CoA <=> (S)-Methylmalonyl-CoA (R02765, EC 5.1.99.1). Catalysed by methylmalonyl-CoA/ethylmalonyl-CoA epimerase: AN935_11810.
  Crotonoyl-CoA <=> (S)-3-Hydroxybutanoyl-CoA. (S)-3-Hydroxybutanoyl-CoA <=> Crotonoyl-CoA + H2O (R03026, EC 4.2.1.17). Catalysed by enoyl-CoA hydratase: AN935_14260.
  (S)-3-Hydroxybutanoyl-CoA <=> Acetoacetyl-CoA. (S)-3-Hydroxybutanoyl-CoA + NAD+ <=> Acetoacetyl-CoA + NADH + H+ (R01975, EC 1.1.1.35). Catalysed by 3-hydroxyacyl-CoA dehydrogenase: AN935_16500.
  Acetoacetyl-CoA <=> Acetyl-CoA. 2 Acetyl-CoA <=> CoA + Acetoacetyl-CoA (R00238, EC 2.3.1.16, 2.3.1.9). Catalysed by acetyl-CoA C-acetyltransferase: AN935_05400, AN935_11935; acetyl-CoA acyltransferase: AN935_16495.
  Catechol <=> 2-Hydroxymuconate semialdehyde. Catechol + Oxygen <=> 2-Hydroxymuconate semialdehyde (R00816, EC 1.13.11.2). Catalysed by catechol 2,3-dioxygenase: AN935_04275.
  2-Hydroxymuconate <=> gamma-Oxalocrotonate (R03966, EC 5.3.2.6). Catalysed by 4-oxalocrotonate tautomerase: AN935_19005.
  4-Methylcatechol <=> 2-Hydroxy-5-methyl-cis,cis-muconic semialdehyde. 4-Methylcatechol + Oxygen <=> 2-Hydroxy-5-methyl-cis,cis-muconic semialdehyde (R05295, EC 1.13.11.2). Catalysed by catechol 2,3-dioxygenase: AN935_04275.
  2-Hydroxy-5-methyl-cis,cis-muconate <=> 2-Oxo-5-methyl-cis-muconate (R05389, EC 5.3.2.6). Catalysed by 4-oxalocrotonate tautomerase: AN935_19005.
  (2S)-Ethylmalonyl-CoA <=> (2R)-Ethylmalonyl-CoA (R09979, EC 5.1.99.1). Catalysed by methylmalonyl-CoA/ethylmalonyl-CoA epimerase: AN935_11810.
  Oxaloacetate + Acetyl-CoA <=> Citrate. Citrate + CoA <=> Acetyl-CoA + H2O + Oxaloacetate (R00351, EC 2.3.3.1, 2.3.3.5). Catalysed by citrate synthase: AN935_04935, AN935_11920; 2-methylcitrate synthase: AN935_14580.
  Isocitrate <=> Oxalosuccinate. Isocitrate + NADP+ <=> Oxalosuccinate + NADPH + H+ (R01899, EC 1.1.1.42). Catalysed by isocitrate dehydrogenase: AN935_14575.
  Oxalosuccinate <=> 2-Oxoglutarate. Oxalosuccinate <=> 2-Oxoglutarate + CO2 (R00268, EC 1.1.1.42). Catalysed by isocitrate dehydrogenase: AN935_14575.
  2-Oxoglutarate <=> L-Glutamate. L-Glutamate + NADP+ + H2O <=> 2-Oxoglutarate + Ammonia + NADPH + H+ (R00248, EC 1.4.1.13). Catalysed by glutamate synthase (NADPH) large chain: AN935_09625; glutamate synthase (NADPH) small chain: AN935_09620.
  5-Aminopentanoate <=> 5-Oxopentanoate. 5-Aminopentanoate + 2-Oxoglutarate <=> 5-Oxopentanoate + L-Glutamate (R02274, EC 2.6.1.48). Catalysed by 4-aminobutyrate aminotransferase / (S)-3-amino-2-methylpropionate transaminase / 5-aminovalerate transaminase: AN935_02020.
  5-Oxopentanoate <=> Glutarate. 5-Oxopentanoate + NAD+ + H2O <=> Glutarate + NADH + H+ (R02401, EC 1.2.1.20). Catalysed by succinate-semialdehyde dehydrogenase / glutarate-semialdehyde dehydrogenase: gabD (AN935_02025).
  L-Lysine <=> D-Lysine (R00460, EC 5.1.1.10). Catalysed by amino-acid racemase: AN935_17320.
  Glycine <=> L-Serine. 5,10-Methylenetetrahydrofolate + Glycine + H2O <=> Tetrahydrofolate + L-Serine (R00945, EC 2.1.2.1). Catalysed by glycine hydroxymethyltransferase: AN935_18675.
  Hydroxypyruvate <=> D-Glycerate. D-Glycerate + NAD+ <=> Hydroxypyruvate + NADH + H+ (R01388, EC 1.1.1.81). Catalysed by glyoxylate/hydroxypyruvate/2-ketogluconate reductase: AN935_17445.
  D-Glycerate <=> 2-Phospho-D-glycerate. D-Glycerate + ATP <=> 2-Phospho-D-glycerate + ADP (R08572, EC 2.7.1.165). Catalysed by glycerate 2-kinase: AN935_20375.
  2-Phospho-D-glycerate <=> Phosphoenolpyruvate. 2-Phospho-D-glycerate <=> Phosphoenolpyruvate + H2O (R00658, EC 4.2.1.11). Catalysed by enolase 1/2/3: eno (AN935_17055).
  (3S)-3-Hydroxyadipyl-CoA <=> 3-Oxoadipyl-CoA. (3S)-3-Hydroxyadipyl-CoA + NAD+ <=> 3-Oxoadipyl-CoA + NADH + H+ (R06941, EC 1.1.1.157). Catalysed by 3-hydroxybutyryl-CoA dehydrogenase: AN935_03435, AN935_11930.
  3-Oxoadipyl-CoA <=> Succinyl-CoA. Succinyl-CoA + Acetyl-CoA <=> CoA + 3-Oxoadipyl-CoA (R00829, EC 2.3.1.16). Catalysed by acetyl-CoA acyltransferase: AN935_16495.
  Acetate <=> Acetyl-CoA. ATP + Acetate + CoA <=> AMP + Diphosphate + Acetyl-CoA (R00235, EC 6.2.1.1). Catalysed by acetyl-CoA synthetase: AN935_14805, AN935_14870.
  10-Formyltetrahydrofolate <=> 5,10-Methenyltetrahydrofolate. 5,10-Methenyltetrahydrofolate + H2O <=> 10-Formyltetrahydrofolate + H+ (R01655, EC 3.5.4.9). Catalysed by methylenetetrahydrofolate dehydrogenase (NADP+) / methenyltetrahydrofolate cyclohydrolase: AN935_12020.
  5,10-Methenyltetrahydrofolate <=> 5,10-Methylenetetrahydrofolate. 5,10-Methylenetetrahydrofolate + NADP+ <=> 5,10-Methenyltetrahydrofolate + NADPH (R01220, EC 1.5.1.5). Catalysed by methylenetetrahydrofolate dehydrogenase (NADP+) / methenyltetrahydrofolate cyclohydrolase: AN935_12020.
  5,10-Methylenetetrahydrofolate <=> 5-Methyltetrahydrofolate. 5-Methyltetrahydrofolate + NAD+ <=> 5,10-Methylenetetrahydrofolate + NADH + H+ (R07168, EC 1.5.1.54). Catalysed by methionine synthase / methylenetetrahydrofolate reductase (NADH): AN935_05705.
  L-Aspartate <=> 4-Phospho-L-aspartate. ATP + L-Aspartate <=> ADP + 4-Phospho-L-aspartate (R00480, EC 2.7.2.4). Catalysed by aspartate kinase: AN935_01965, AN935_08740, AN935_14230.
  4-Phospho-L-aspartate <=> L-Aspartate 4-semialdehyde. L-Aspartate 4-semialdehyde + Orthophosphate + NADP+ <=> 4-Phospho-L-aspartate + NADPH + H+ (R02291, EC 1.2.1.11). Catalysed by aspartate-semialdehyde dehydrogenase: AN935_08735.
  L-Ribulose 5-phosphate <=> D-Xylulose 5-phosphate (R05850, EC 5.1.3.4). Catalysed by L-ribulose-5-phosphate 4-epimerase: araD (AN935_14400).
  3-Oxopropanoate <=> Acetyl-CoA. 3-Oxopropanoate + CoA + NAD+ <=> Acetyl-CoA + CO2 + NADH + H+ (R00705, EC 1.2.1.18, 1.2.1.27). Catalysed by malonate-semialdehyde dehydrogenase (acetylating) / methylmalonate-semialdehyde dehydrogenase: AN935_20225.
  3-Oxopropanoate <=> Acetyl-CoA. 3-Oxopropanoate + CoA + NADP+ <=> Acetyl-CoA + CO2 + NADPH + H+ (R00706, EC 1.2.1.18). Catalysed by malonate-semialdehyde dehydrogenase (acetylating) / methylmalonate-semialdehyde dehydrogenase: AN935_20225.
  Oxaloacetate <=> Phosphoenolpyruvate. ATP + Oxaloacetate <=> ADP + Phosphoenolpyruvate + CO2 (R00341, EC 4.1.1.49). Catalysed by phosphoenolpyruvate carboxykinase (ATP): AN935_15305.
  Nitrate <=> Nitrite. Nitrate + Hydroquinone <=> Nitrite + Quinone + H2O (R09497, EC 1.7.5.1). Catalysed by nitrate reductase / nitrite oxidoreductase, alpha subunit: narZ; nitrate reductase / nitrite oxidoreductase, beta subunit: narH; nitrate reductase gamma subunit: AN935_18860.
  Acetaldehyde <=> Acetate. Acetaldehyde + NAD+ + H2O <=> Acetate + NADH + H+ (R00710, EC 1.2.1.3). Catalysed by aldehyde dehydrogenase (NAD+): AN935_10235, AN935_19215, AN935_19665, AN935_20295.
  Glycolate <=> Glyoxylate. Glycolate + NADP+ <=> Glyoxylate + NADPH + H+ (R00465, EC 1.1.1.79). Catalysed by glyoxylate/hydroxypyruvate/2-ketogluconate reductase: AN935_17445.
  Glycolate <=> Glyoxylate. Glycolate + Oxygen <=> Glyoxylate + Hydrogen peroxide (R00475, EC 1.1.3.15). Catalysed by glycolate dehydrogenase FAD-linked subunit: AN935_14335; glycolate dehydrogenase iron-sulfur subunit: AN935_14340.
  Glycolate <=> Glyoxylate. Glycolate + Acceptor <=> Glyoxylate + Reduced acceptor (R00476, EC 1.1.99.14). Catalysed by glycolate dehydrogenase FAD-linked subunit: AN935_14335; glycolate dehydrogenase iron-sulfur subunit: AN935_14340.
  Pyruvate <=> Phosphoenolpyruvate. ATP + Pyruvate <=> ADP + Phosphoenolpyruvate (R00200, EC 2.7.1.40). Catalysed by pyruvate kinase: AN935_14600.
  Pyruvate <=> Acetyl-CoA. Pyruvate + CoA + NAD+ <=> Acetyl-CoA + CO2 + NADH + H+ (R00209, EC 1.2.1.104). Catalysed by pyruvate dehydrogenase E1 component subunit alpha: AN935_07610; pyruvate dehydrogenase E1 component subunit beta: AN935_07615; dihydrolipoyl dehydrogenase: acoL (AN935_04205), AN935_07625, AN935_11880; pyruvate dehydrogenase E2 component (dihydrolipoyllysine-residue acetyltransferase): AN935_04200, AN935_07620.
  Succinate semialdehyde <=> Succinate. Succinate semialdehyde + NAD+ + H2O <=> Succinate + NADH + H+ (R00713, EC 1.2.1.16). Catalysed by succinate-semialdehyde dehydrogenase / glutarate-semialdehyde dehydrogenase: gabD.
  Succinate semialdehyde <=> Succinate. Succinate semialdehyde + NADP+ + H2O <=> Succinate + NADPH + H+ (R00714, EC 1.2.1.16, 1.2.1.79). Catalysed by succinate-semialdehyde dehydrogenase / glutarate-semialdehyde dehydrogenase: gabD.
  (S)-3-Hydroxybutanoyl-CoA <=> Acetoacetyl-CoA. (S)-3-Hydroxybutanoyl-CoA + NADP+ <=> Acetoacetyl-CoA + NADPH + H+ (R01976, EC 1.1.1.157). Catalysed by 3-hydroxybutyryl-CoA dehydrogenase: AN935_03435, AN935_11930.
  L-Glutamate <=> L-Glutamine. 2 L-Glutamate + NADP+ <=> L-Glutamine + 2-Oxoglutarate + NADPH + H+ (R00114, EC 1.4.1.13). Catalysed by glutamate synthase (NADPH) large chain: AN935_09625; glutamate synthase (NADPH) small chain: AN935_09620.
  L-Glutamate <=> 2-Oxoglutarate. L-Glutamate + NAD+ + H2O <=> 2-Oxoglutarate + Ammonia + NADH + H+ (R00243, EC 1.4.1.2). Catalysed by glutamate dehydrogenase: AN935_11195, AN935_19140.

This pathway is Microbial metabolism in diverse environments - Bacillus inaquosorum.
KEGG pathway biq01120
Class: Pathway map
